AGORA2 Staphylococcus aureus M1257: Urea cycle
Organism: Staphylococcus aureus M1257
6 reactions and 7 genes.

reaction | equation | compartment | EC | gene rule | PMID
ACGS: N-acetylglutamate synthase | Acetyl-CoA + L-glutamate -> N-acetyl-L-glutamate(2-) + CoA + H+ | cytosol | 2.3.1.1 | 1158482.3.130_19_1.peg or 1158482.3.130_19_1.peg | -
ACODAr: Acetylornithine deacetylase, reversible | N(2)-acetyl-L-ornithine + H2O <-> Acetate + Ornithine | cytosol | 3.5.1.14, 3.5.1.16 | 1158482.3.132.peg or 1158482.3.846_8.peg | -
OCBT: ornithine carbamoyltransferase | Carbamoyl phosphate + Ornithine <-> L-citrulline + H+ + phosphate | cytosol | 2.1.3.3 | 1158482.3.1056_21.peg or 1158482.3.2500_21.peg | -
AGPR: N-acetyl-g-glutamyl-phosphate reductase | 2-acetamido-5-oxopentanoate + NADP+ + phosphate <-> N-acetyl-L-gamma-glutamyl phosphate(3-) + H+ + NADPH | cytosol | 1.2.1.38 | 1158482.3.129.peg | -
ARGN: Arginase | L-arginine + H2O -> Ornithine + Urea | cytosol | 3.5.3.1 | U7I_RS14300 | -
SPMS: Spermidine Synthase | S-Adenosylmethioninamine + Putrescine -> 5-Methylthioadenosine + H+ + Spermidine | cytosol | 2.5.1.16 | - | -